KBase model GCF_000194605.1: Lipopolysaccharide biosynthesis
Organism: Fluviicola taffensis DSM 16823
18 reactions and 12 genes.
The model file names no subsystems; reactions are grouped by the subsystem or pathway that their identifiers have in BiGG, VMH, KEGG or MetaCyc, so a group may be only a fragment of its pathway.

1. (R)-3-Hydroxytetradecanoly-[acyl-carrier-protein]:UDP-N-acetyl-glucosamine 3-O-(3-hydroxytetradecanoyl)transferase (rxn06729_c0), EC 2.3.1.129
   UDP-N-acetylglucosamine + H+ + HMA -> UDP-3-O-(beta-hydroxymyristoyl)-N-acetylglucosamine + ACP  (cytosol)
   Genes: FLUTA_RS01340

2. UDP-3-O-[(3R)-3-hydroxymyristoyl]-N-acetylglucosamine amidohydrolase (rxn03146_c0), EC 3.5.1.108
   H2O + UDP-3-O-(beta-hydroxymyristoyl)-N-acetylglucosamine -> Acetate + UDP-3-O-(beta-hydroxymyristoyl)-D-glucosamine  (cytosol)

3. (3R)-3-hydroxymyristoyl-[acyl-carrier protein]:UDP-3-O-[(3R)-3-hydroxymyristoyl]-alpha-D-glucosamine N-acetyltransferase (rxn06723_c0), EC 2.3.1.191
   UDP-3-O-(beta-hydroxymyristoyl)-D-glucosamine + HMA -> UDP-2,3-bis(3-hydroxytetradecanoyl)glucosamine + ACP  (cytosol)
   Genes: FLUTA_RS12310 and FLUTA_RS10985 and FLUTA_RS01350

4. UDP-2,3-bis(3-hydroxytetradecanoyl)glucosamine:2,3-bis-(3-hydroxytetradecanoyl)-alpha-D-glucosaminyl-1-phosphate 2,3-bis(3-hydroxytetradecanoyl)-glucosaminyltransferase (rxn03159_c0), EC 2.4.1.182
   UDP-2,3-bis(3-hydroxytetradecanoyl)glucosamine + Lipid X <-> UDP + Lipid A disaccharide  (cytosol)
   Genes: FLUTA_RS06045

5. ATP:2,3,2',3'-tetrakis(3-hydroxytetradecanoyl)-D-glucosaminyl-beta-D-1,6-glucosaminyl-alpha-phosphate 4-O'-phosphotransferase (rxn03181_c0), EC 2.7.1.130
   ATP + Lipid A disaccharide <-> ADP + H+ + Lipid IV(A)  (cytosol)
   Genes: FLUTA_RS14270

6. CMP-3-deoxy-D-manno-oct-2-ulosonate:lipid IVA 3-deoxy-D-manno-oct-2-ulosonate transferase (rxn03182_c0), EC 2.4.99.12
   CMP-KDO + Lipid IV(A) <-> CMP + H+ + KDO-lipid IV(A)  (cytosol)
   Genes: FLUTA_RS10220

7. CMP-3-deoxy-D-manno-oct-2-ulosonate:(KDO)-lipid IVA 3-deoxy-D-manno-oct-2-ulosonate transferase (rxn03439_c0), EC 2.4.99.13
   CMP-KDO + KDO-lipid IV(A) <-> CMP + H+ + kdo2-lipid iva  (cytosol)
   Genes: FLUTA_RS10220

8. Endotoxin Synthesis (lauroyl transferase) (rxn06865_c0), EC 2.3.1.-, 2.3.1.241
   kdo2-lipid iva + Dodecanoyl-ACP -> Lauroyl-KDO2-lipid IV(A) + ACP  (cytosol)

9. Endotoxin Synthesis (myristoyl transferase) (rxn06848_c0), EC 2.3.1.-
   Lauroyl-KDO2-lipid IV(A) + Myristoyl-ACP -> kdo2-lipid a + ACP  (cytosol)

10. UDP-2,3-bis[(3R)-3-hydroxymyristoyl]-alpha-D-glucosamine 2,3-bis[(3R)-3-hydroxymyristoyl]-beta-D-glucosaminyl 1-phosphate phosphohydrolase (rxn03130_c0), EC 3.6.1.54
   H2O + UDP-2,3-bis(3-hydroxytetradecanoyl)glucosamine -> 2 H+ + UMP + Lipid X  (cytosol)
   Genes: FLUTA_RS14245

11. phosphoenolpyruvate:D-arabinose-5-phosphate C-(1-carboxyvinyl)transferase (phosphate-hydrolysing, 2-carboxy-2-oxoethyl-forming) (rxn02331_c0), EC 2.5.1.55, 4.1.2.16
   H2O + Phosphoenolpyruvate + D-Arabinose5-phosphate -> Phosphate + 3-Deoxy-D-manno-octulosonate8-phosphate  (cytosol)

12. 3-Deoxy-D-manno-octulosonate-8-phosphate 8-phosphohydrolase (rxn02404_c0), EC 3.1.3.45
   H2O + 3-Deoxy-D-manno-octulosonate8-phosphate -> Phosphate + KDO  (cytosol)
   Genes: FLUTA_RS18070 and FLUTA_RS14630

13. CTP:3-deoxy-D-manno-octulosonate cytidylyltransferase (rxn02405_c0), EC 2.7.7.38
   CTP + KDO -> PPi + H+ + CMP-KDO  (cytosol)
   Genes: FLUTA_RS08630

14. D-glycero-beta-D-manno-heptose-7-phosphate aldose-ketose-isomerase (rxn03917_c0), EC 5.3.1.28
   Sedoheptulose7-phosphate -> D-Glycero-D-manno-heptose7-phosphate  (cytosol)

15. ATP:D-glycero-beta-D-manno-heptose 7-phosphate 1-phosphotransferase (rxn03918_c0), EC 2.7.1.167
   ATP + D-Glycero-D-manno-heptose7-phosphate -> ADP + H+ + D-Glycero-D-manno-heptose1-7-bisphosphate  (cytosol)

16. D-glycero-beta-D-manno-heptose 1,7-bisphosphate 7-phosphohydrolase (rxn03919_c0), EC 3.1.3.82
   H2O + D-Glycero-D-manno-heptose1-7-bisphosphate -> Phosphate + D-Glycero-D-manno-heptose1-phosphate  (cytosol)

17. ATP:D-glycero-beta-D-manno-heptose 1-phosphate adenylyltransferase (rxn03916_c0), EC 2.7.7.70
   ATP + D-Glycero-D-manno-heptose1-phosphate -> PPi + ADP-D-glycero-D-manno-heptose  (cytosol)

18. ADP-D-glycero-D-manno-heptose 6-epimerase (rxn03511_c0), EC 5.1.3.20
   ADP-D-glycero-D-manno-heptose <-> ADP-L-glycero-D-manno-heptose  (cytosol)
   Genes: FLUTA_RS05145

Genes: FLUTA_RS14270, FLUTA_RS18070, FLUTA_RS14630, FLUTA_RS06045, FLUTA_RS12310, FLUTA_RS10985, FLUTA_RS01350, FLUTA_RS08630, FLUTA_RS10220, FLUTA_RS01340, FLUTA_RS14245, FLUTA_RS05145